# 2-Oxocarboxylic acid metabolism - Corynebacterium diphtheriae NCTC11397
KEGG pathway cdip01210
Organism: Corynebacterium diphtheriae NCTC11397 (Prokaryotes > Bacteria > Actinomycetota > Corynebacterium)
The steps and any description are KEGG's general ones. This genome's genes are matched to them by orthology.
Class: Pathway map

[Valine/isoleucine biosynthesis, pyruvate => valine / 2-oxobutanoate => isoleucine (module M00019, complete in this genome)]
1. Pyruvate => (S)-2-Acetolactate. (S)-2-Acetolactate + CO2 <=> 2 Pyruvate (R00226, EC 2.2.1.6). Catalysed by acetolactate synthase I/II/III large subunit: ilvB (ERS451417_01008); acetolactate synthase I/III small subunit: ilvN (ERS451417_01009).
2. (S)-2-Acetolactate <=> 3-Hydroxy-3-methyl-2-oxobutanoic acid (R05071, EC 1.1.1.86). Catalysed by ketol-acid reductoisomerase: ilvC (ERS451417_01010).
3. 3-Hydroxy-3-methyl-2-oxobutanoic acid => (R)-2,3-Dihydroxy-3-methylbutanoate. (R)-2,3-Dihydroxy-3-methylbutanoate + NADP+ <=> 3-Hydroxy-3-methyl-2-oxobutanoic acid + NADPH + H+ (R04440, EC 1.1.1.86). Catalysed by ketol-acid reductoisomerase: ilvC.
- Alternative to steps 2-3: (S)-2-Acetolactate => (R)-2,3-Dihydroxy-3-methylbutanoate. (R)-2,3-Dihydroxy-3-methylbutanoate + NADP+ <=> (S)-2-Acetolactate + NADPH + H+ (R04439, EC 1.1.1.86). Catalysed by ketol-acid reductoisomerase: ilvC.
4. (R)-2,3-Dihydroxy-3-methylbutanoate => 3-Methyl-2-oxobutanoic acid. (R)-2,3-Dihydroxy-3-methylbutanoate <=> 3-Methyl-2-oxobutanoic acid + H2O (R04441, EC 4.2.1.9). Catalysed by dihydroxy-acid dehydratase: ilvD (ERS451417_01006).
5. 3-Methyl-2-oxobutanoic acid <=> L-Valine. L-Valine + 2-Oxoglutarate <=> 3-Methyl-2-oxobutanoic acid + L-Glutamate (R01214, EC 2.6.1.42). Catalysed by branched-chain amino acid aminotransferase: ilvE (ERS451417_01660).
6. New starting compound: 2-Oxobutanoate => (S)-2-Aceto-2-hydroxybutanoate. Pyruvate + 2-Oxobutanoate <=> (S)-2-Aceto-2-hydroxybutanoate + CO2 (R08648, EC 2.2.1.6). Catalysed by acetolactate synthase I/II/III large subunit: ilvB; acetolactate synthase I/III small subunit: ilvN.
7. (S)-2-Aceto-2-hydroxybutanoate <=> (R)-3-Hydroxy-3-methyl-2-oxopentanoate (R05069, EC 1.1.1.86). Catalysed by ketol-acid reductoisomerase: ilvC.
8. (R)-3-Hydroxy-3-methyl-2-oxopentanoate => (R)-2,3-Dihydroxy-3-methylpentanoate. (R)-2,3-Dihydroxy-3-methylpentanoate + NADP+ <=> (R)-3-Hydroxy-3-methyl-2-oxopentanoate + NADPH + H+ (R05068, EC 1.1.1.86). Catalysed by ketol-acid reductoisomerase: ilvC.
9. (R)-2,3-Dihydroxy-3-methylpentanoate => (S)-3-Methyl-2-oxopentanoic acid. (R)-2,3-Dihydroxy-3-methylpentanoate <=> (S)-3-Methyl-2-oxopentanoic acid + H2O (R05070, EC 4.2.1.9). Catalysed by dihydroxy-acid dehydratase: ilvD.
10. (S)-3-Methyl-2-oxopentanoic acid <=> L-Isoleucine. L-Isoleucine + 2-Oxoglutarate <=> (S)-3-Methyl-2-oxopentanoic acid + L-Glutamate (R02199, EC 2.6.1.42). Catalysed by branched-chain amino acid aminotransferase: ilvE.

[Citrate cycle, first carbon oxidation, oxaloacetate => 2-oxoglutarate (module M00010, complete in this genome)]
1. Oxaloacetate + Acetyl-CoA => Citrate. Citrate + CoA <=> Acetyl-CoA + H2O + Oxaloacetate (R00351, EC 2.3.3.1). Catalysed by citrate synthase: gltA (ERS451417_00713).
2. Citrate => Isocitrate. Citrate <=> cis-Aconitate + H2O (R01325, EC 4.2.1.3). Catalysed by aconitate hydratase A / 2-methylisocitrate dehydratase: acnA (ERS451417_01283). Then: Isocitrate <=> cis-Aconitate + H2O (R01900, EC 4.2.1.3). Catalysed by aconitate hydratase A / 2-methylisocitrate dehydratase: acnA. Alternatively: Citrate <=> Isocitrate (R01324, EC 4.2.1.3). Catalysed by aconitate hydratase A / 2-methylisocitrate dehydratase: acnA.
3. Isocitrate => 2-Oxoglutarate. Isocitrate + NADP+ <=> Oxalosuccinate + NADPH + H+ (R01899, EC 1.1.1.42). Catalysed by isocitrate dehydrogenase: icd (ERS451417_00563). Then: Oxalosuccinate <=> 2-Oxoglutarate + CO2 (R00268, EC 1.1.1.42). Catalysed by isocitrate dehydrogenase: icd. Alternatively: Isocitrate + NADP+ <=> 2-Oxoglutarate + CO2 + NADPH + H+ (R00267, EC 1.1.1.42). Catalysed by isocitrate dehydrogenase: icd.

[Ornithine biosynthesis, glutamate => ornithine (module M00028, complete in this genome)]
1. L-Glutamate => N-Acetyl-L-glutamate. Acetyl-CoA + L-Glutamate <=> CoA + N-Acetyl-L-glutamate (R00259, EC 2.3.1.1). Catalysed by glutamate N-acetyltransferase / amino-acid N-acetyltransferase: argJ (ERS451417_01161); N-acetylglutamate synthase: ERS451417_02049.
2. N-Acetyl-L-glutamate => N-Acetyl-L-glutamate 5-phosphate. ATP + N-Acetyl-L-glutamate <=> ADP + N-Acetyl-L-glutamate 5-phosphate (R02649, EC 2.7.2.8). Catalysed by acetylglutamate kinase: argB (ERS451417_01162).
3. N-Acetyl-L-glutamate 5-phosphate => N-Acetyl-L-glutamate 5-semialdehyde. N-Acetyl-L-glutamate 5-semialdehyde + Orthophosphate + NADP+ <=> N-Acetyl-L-glutamate 5-phosphate + NADPH + H+ (R03443, EC 1.2.1.38). Catalysed by N-acetyl-gamma-glutamyl-phosphate reductase: argC (ERS451417_01160).
4. N-Acetyl-L-glutamate 5-semialdehyde => N-Acetylornithine. N-Acetylornithine + 2-Oxoglutarate <=> N-Acetyl-L-glutamate 5-semialdehyde + L-Glutamate (R02283, EC 2.6.1.11). Catalysed by acetylornithine/N-succinyldiaminopimelate aminotransferase: argD (ERS451417_01163).
5. N-Acetylornithine => L-Ornithine. N-Acetylornithine + L-Glutamate <=> L-Ornithine + N-Acetyl-L-glutamate (R02282, EC 2.3.1.35). Catalysed by glutamate N-acetyltransferase / amino-acid N-acetyltransferase: argJ.

[Leucine biosynthesis, 2-oxoisovalerate => 2-oxoisocaproate (module M00432, complete in this genome)]
1. 3-Methyl-2-oxobutanoic acid + Acetyl-CoA => alpha-Isopropylmalate. alpha-Isopropylmalate + CoA <=> Acetyl-CoA + 3-Methyl-2-oxobutanoic acid + H2O (R01213, EC 2.3.3.13). Catalysed by 2-isopropylmalate synthase: leuA (ERS451417_00188).
2. alpha-Isopropylmalate => (2R,3S)-3-Isopropylmalate. alpha-Isopropylmalate <=> 2-Isopropylmaleate + H2O (R03968, EC 4.2.1.33). Catalysed by 3-isopropylmalate/(R)-2-methylmalate dehydratase large subunit: leuC (ERS451417_01042); 3-isopropylmalate/(R)-2-methylmalate dehydratase small subunit: leuD (ERS451417_01043). Then: (2R,3S)-3-Isopropylmalate <=> 2-Isopropylmaleate + H2O (R04001, EC 4.2.1.33). Catalysed by 3-isopropylmalate/(R)-2-methylmalate dehydratase large subunit: leuC; 3-isopropylmalate/(R)-2-methylmalate dehydratase small subunit: leuD.
3. (2R,3S)-3-Isopropylmalate => 4-Methyl-2-oxopentanoate. (2R,3S)-3-Isopropylmalate + NAD+ <=> (2S)-2-Isopropyl-3-oxosuccinate + NADH + H+ (R04426, EC 1.1.1.85). Catalysed by 3-isopropylmalate dehydrogenase: leuB (ERS451417_01015). Then: 4-Methyl-2-oxopentanoate + CO2 <=> (2S)-2-Isopropyl-3-oxosuccinate (R01652). Non-enzymatic.

[Isoleucine biosynthesis, pyruvate => 2-oxobutanoate (module M00535, partly present)]
1. Pyruvate => (R)-2-Methylmalate. Reaction R07399. No gene is listed for this step.
2. (R)-2-Methylmalate => 2-Methylmaleate. (R)-2-Methylmalate <=> 2-Methylmaleate + H2O (R03896, EC 4.2.1.35). Catalysed by 3-isopropylmalate/(R)-2-methylmalate dehydratase large subunit: leuC; 3-isopropylmalate/(R)-2-methylmalate dehydratase small subunit: leuD.
3. 2-Methylmaleate => D-erythro-3-Methylmalate. 2-Methylmaleate + H2O <=> D-erythro-3-Methylmalate (R03898, EC 4.2.1.35). Catalysed by 3-isopropylmalate/(R)-2-methylmalate dehydratase large subunit: leuC; 3-isopropylmalate/(R)-2-methylmalate dehydratase small subunit: leuD.
4. D-erythro-3-Methylmalate => 2-Oxobutanoate. 2-Oxobutanoate + CO2 + NADH + H+ <=> D-erythro-3-Methylmalate + NAD+ (R00994, EC 1.1.1.85). Catalysed by 3-isopropylmalate dehydrogenase: leuB.

[Further reactions]
- L-Aspartate => 4-Phospho-L-aspartate. ATP + L-Aspartate <=> ADP + 4-Phospho-L-aspartate (R00480, EC 2.7.2.4). Catalysed by aspartate kinase: lysC (ERS451417_00199).
- 4-Phospho-L-aspartate => L-Aspartate 4-semialdehyde. L-Aspartate 4-semialdehyde + Orthophosphate + NADP+ <=> 4-Phospho-L-aspartate + NADPH + H+ (R02291, EC 1.2.1.11). Catalysed by aspartate-semialdehyde dehydrogenase: asd (ERS451417_00200).
- 2-Oxoglutarate <=> L-Glutamate. L-Alanine + 2-Oxoglutarate <=> Pyruvate + L-Glutamate (R00258, EC 2.6.1.2). Catalysed by alanine-synthesizing transaminase: alaT (ERS451417_02173).
- 2-Oxoglutarate => Succinyl-CoA. 2-Oxoglutarate + CoA + NAD+ <=> Succinyl-CoA + CO2 + NADH + H+ (R08549, EC 1.2.1.105). Catalysed by dihydrolipoyl dehydrogenase: lpd (ERS451417_00291); multifunctional 2-oxoglutarate metabolism enzyme: sucA (ERS451417_00905).
- 2-Oxoadipate => Glutaryl-CoA. 2-Oxoadipate + CoA + NAD+ <=> Glutaryl-CoA + CO2 + NADH + H+ (R01933, EC 1.2.1.-). Catalysed by dihydrolipoyl dehydrogenase: lpd.
- Pyruvate => Acetyl-CoA. Pyruvate + CoA + NAD+ <=> Acetyl-CoA + CO2 + NADH + H+ (R00209, EC 1.2.1.104). Catalysed by pyruvate dehydrogenase E1 component: aceE (ERS451417_01700); dihydrolipoyl dehydrogenase: lpd; pyruvate dehydrogenase E2 component (dihydrolipoyllysine-residue acetyltransferase): sucB (ERS451417_01663).
- (S)-2-Acetolactate => (R)-Acetoin. (S)-2-Acetolactate <=> (R)-Acetoin + CO2 (R02948, EC 4.1.1.5). Catalysed by acetolactate decarboxylase: alsD (ERS451417_00893).
- 3-Methyl-2-oxobutanoic acid => 2-Methylpropanoyl-CoA. 3-Methyl-2-oxobutanoic acid + CoA + NAD+ <=> 2-Methylpropanoyl-CoA + CO2 + NADH + H+ (R01210, EC 1.2.1.25). Catalysed by dihydrolipoyl dehydrogenase: lpd.
- 2-Oxobutanoate <=> (S)-2-Aminobutanoate. (S)-2-Aminobutanoate + 2-Oxoglutarate <=> 2-Oxobutanoate + L-Glutamate (R10991, EC 2.6.1.42). Catalysed by branched-chain amino acid aminotransferase: ilvE.
- (S)-3-Methyl-2-oxopentanoic acid => (S)-2-Methylbutanoyl-CoA. (S)-3-Methyl-2-oxopentanoic acid + CoA + NAD+ <=> (S)-2-Methylbutanoyl-CoA + CO2 + NADH + H+ (R03171, EC 1.2.1.25). Catalysed by dihydrolipoyl dehydrogenase: lpd.
- alpha-Isopropylmalate => (2R,3S)-3-Isopropylmalate. (2R,3S)-3-Isopropylmalate <=> alpha-Isopropylmalate (R10170, EC 4.2.1.33). Catalysed by 3-isopropylmalate/(R)-2-methylmalate dehydratase large subunit: leuC; 3-isopropylmalate/(R)-2-methylmalate dehydratase small subunit: leuD.
- (2R,3S)-3-Isopropylmalate => 4-Methyl-2-oxopentanoate. (2R,3S)-3-Isopropylmalate + NAD+ <=> 4-Methyl-2-oxopentanoate + CO2 + NADH + H+ (R10052, EC 1.1.1.85). Catalysed by 3-isopropylmalate dehydrogenase: leuB.
- 4-Methyl-2-oxopentanoate <=> L-Leucine. L-Leucine + 2-Oxoglutarate <=> 4-Methyl-2-oxopentanoate + L-Glutamate (R01090, EC 2.6.1.42). Catalysed by branched-chain amino acid aminotransferase: ilvE.
- 4-Methyl-2-oxopentanoate => 3-Methylbutanoyl-CoA. 4-Methyl-2-oxopentanoate + CoA + NAD+ <=> 3-Methylbutanoyl-CoA + CO2 + NADH + H+ (R01651, EC 1.2.1.25). Catalysed by dihydrolipoyl dehydrogenase: lpd.
- 2-(2'-Methylthio)ethylmalic acid <=> 3-(2'-Methylthio)ethylmalic acid (R08620, EC 4.2.1.170). Catalysed by 3-isopropylmalate/(R)-2-methylmalate dehydratase large subunit: leuC.
- Links 2-Oxo-5-methylthiopentanoic acid and Homomethionine. 2-Oxo-5-methylthiopentanoic acid + L-Amino acid <=> Homomethionine + 2-Oxo acid (R08622, EC 2.6.1.-). Catalysed by branched-chain amino acid aminotransferase: ilvE.
- 2-(3'-Methylthio)propylmalic acid <=> 3-(3'-Methylthio)propylmalic acid (R08624, EC 4.2.1.170). Catalysed by 3-isopropylmalate/(R)-2-methylmalate dehydratase large subunit: leuC.
- Links 2-Oxo-6-methylthiohexanoic acid and Dihomomethionine. 2-Oxo-6-methylthiohexanoic acid + L-Amino acid <=> Dihomomethionine + 2-Oxo acid (R08626, EC 2.6.1.-). Catalysed by branched-chain amino acid aminotransferase: ilvE.
- 2-(4'-Methylthio)butylmalic acid <=> 3-(4'-Methylthio)butylmalic acid (R08628, EC 4.2.1.170). Catalysed by 3-isopropylmalate/(R)-2-methylmalate dehydratase large subunit: leuC.
- 2-(5'-Methylthio)pentylmalic acid <=> 3-(5'-Methylthio)pentylmalic acid (R08634, EC 4.2.1.170). Catalysed by 3-isopropylmalate/(R)-2-methylmalate dehydratase large subunit: leuC.
- 2-(6'-Methylthio)hexylmalic acid <=> 3-(6'-Methylthio)hexylmalic acid (R08641, EC 4.2.1.170). Catalysed by 3-isopropylmalate/(R)-2-methylmalate dehydratase large subunit: leuC.
- 2-(7'-Methylthio)heptylmalic acid <=> 3-(7'-Methylthio)heptylmalic acid (R08645, EC 4.2.1.170). Catalysed by 3-isopropylmalate/(R)-2-methylmalate dehydratase large subunit: leuC.

[Modules complete in this genome]
- Valine/isoleucine biosynthesis, pyruvate => valine / 2-oxobutanoate => isoleucine (M00019)
- Ornithine biosynthesis, glutamate => ornithine (M00028)
- Citrate cycle, first carbon oxidation, oxaloacetate => 2-oxoglutarate (M00010)
- Citrate cycle, second carbon oxidation, 2-oxoglutarate => oxaloacetate (M00011)
- Leucine biosynthesis, 2-oxoisovalerate => 2-oxoisocaproate (M00432)
- Pyruvate oxidation, pyruvate => acetyl-CoA (M00307)
